# Protein export - Streptococcus suis S735 (serotype 2)
KEGG pathway sup03060
Organism: Streptococcus suis S735 (serotype 2) (Prokaryotes > Bacteria > Bacilli > Streptococcus)
Projected from a reference pathway through KEGG orthologs, so not all of it need apply to this organism.
Class: Genetic Information Processing > Folding, sorting and degradation

The protein export is the active transport of proteins from the cytoplasm to the exterior of the cell, or to the periplasmic compartment in Gram-negative bacteria. The sec dependent pathway is the general protein export system that transports newly synthesized proteins into or across the cell membrane. The translocation channel is formed from a conserved trimeric membrane protein complex, called the Sec61/SecY complex. The twin-arginine translocation (Tat) pathway is another protein transport system that transports folded proteins in bacteria, archaea, and chloroplasts. Many Tat systems comprise three functionally different membrane proteins, TatA, TatB, and TatC, but TatA and TatE seem to have overlapping functions, with TatA having by far the more important role.

Genes
  secY (YYK_00430): preprotein translocase subunit SecY [K03076]
  secE (YYK_08545): preprotein translocase subunit SecE [K03073]
  secG (YYK_05835): preprotein translocase subunit SecG [K03075]
  YYK_05010: preprotein translocase subunit YajC [K03210]
  YYK_08455: preprotein translocase subunit [K03210]
  YYK_08700: hypothetical protein [K03217]
  YYK_07305: preprotein translocase subunit YidC [K03217]
  YYK_07745: preprotein translocase subunit SecA [K03070; EC 7.4.2.8]
  YYK_03865: signal recognition particle protein [K03106; EC 3.6.5.4]
  YYK_04895: signal recognition particle-docking protein FtsY [K03110]
  YYK_02035: signal peptidase IB [K03100; EC 3.4.21.89]
  YYK_02150: putative phage repressor [K03100; EC 3.4.21.89]
  YYK_00965: Signal peptidase I [K03100; EC 3.4.21.89]
  YYK_02380: signal peptidase I [K03100; EC 3.4.21.89]
  YYK_03495: lipoprotein signal peptidase [K03101; EC 3.4.23.36]
